525245.3 (emmamglass/ProbioticsAndWomensHealth): Ubiquinone and other terpenoid-quinone biosynthesis
Organism: Gleimia coleocanis DSM 15436
14 reactions and 12 genes.
The model file names no subsystems; reactions are grouped by the subsystem or pathway that their identifiers have in BiGG, VMH, KEGG or MetaCyc, so a group may be only a fragment of its pathway.
The model names genes by KEGG entries, such as actz:CWT12_09615. These are probably homologs, not this organism's own genes.

1. R08774 (rxn15783_c), EC 2.1.1.201
   2-Polyprenyl-6-methoxy-1,4-benzoquinone + S-Adenosyl-L-methionine <=> 2-Polyprenyl-3-methyl-6-methoxy-1,4-benzoquinone + S-Adenosyl-homocysteine + H+  (cytosol)
   Genes: actz:CWT12_09615 or nwa:Nwat_0856

2. S-Adenosyl-L-Methione:Demethylmenaquinone Methyltransferase (rxn06831_c), EC 2.1.1.163
   S-Adenosyl-L-methionine + 2dmmq7 <=> S-Adenosyl-homocysteine + H+ + mql7  (cytosol)
   Genes: actz:CWT12_09615 or nwa:Nwat_0856

3. S-adenosyl-L-methione:demethylmenaquinol methyltransferase (rxn16584_c), EC 2.1.1.163
   Demethylmenaquinol + S-Adenosyl-L-methionine <=> S-Adenosyl-homocysteine + H+ + Menaquinol  (cytosol)
   Genes: actz:CWT12_09615 or nwa:Nwat_0856

4. Nadh:Menaquinone Oxidoreductase (rxn11156_c), EC 1.6.5.2
   NADH + H+ + mql7 <=> NAD + Menaquinol  (cytosol)
   Genes: dat:HRM2_16600 or nba:CUN60_06270

5. rxn03397_c, EC 2.1.1.201
   2-Octaprenyl-6-methoxy-1,4-benzoquinone + S-Adenosyl-L-methionine => 2-Octaprenyl-3-methyl-6-methoxy-1,4-benzoquinone + S-Adenosyl-homocysteine + H+  (cytosol)
   Genes: actz:CWT12_09615 or nwa:Nwat_0856

6. (1R,6R)-6-hydroxy-2-succinylcyclohexa-2,4-diene-1-carboxylate hydrolyase (2-succinylbenzoate-forming) (rxn20471_c), EC 4.2.1.113
   SHCHC => H2O + Succinylbenzoate  (cytosol)
   Genes: aaci:ASQ49_14275

7. O-Succinylbenzoate:CoA ligase (AMP-forming) (rxn02831_c), EC 6.2.1.26
   Succinylbenzoate + CoA + ATP => Succinylbenzoyl-CoA + PPi + AMP + H+  (cytosol)
   Genes: soo:FBF35_01815

8. Naphthoate Synthase (rxn32673_c), EC 4.1.3.36
   H+ + Succinylbenzoyl-CoA <=> 1,4-Dihydroxy-2-naphthoyl-CoA + H2O  (cytosol)
   Genes: avu:BK816_07545

9. 1,4-dihydroxy-2-naphthoyl-CoA hydrolase (rxn25494_c), EC 3.1.2.28
   H2O + 1,4-Dihydroxy-2-naphthoyl-CoA => CoA + H+ + 1-4-Dihydroxy-2-naphthoate  (cytosol)
   Genes: soo:FBF35_05605

10. rxn04673 (rxn04673_c), EC 2.5.1.-
   1-4-Dihydroxy-2-naphthoate + Phytyl diphosphate => Demethylphylloquinone + CO2 + PPi + 2 H+  (cytosol)
   Genes: soo:FBF35_01810

11. rxn04674 (rxn04674_c), EC 2.1.1.163
   S-Adenosyl-L-methionine + Demethylphylloquinone => Vitamin K1 + S-Adenosyl-homocysteine + H+  (cytosol)
   Genes: actz:CWT12_09615 or nwa:Nwat_0856

12. Tyrosine Transaminase (rxn37937_c), EC 2.6.1.1, 2.6.1.5, 2.6.1.57
   L-Tyrosine + 2-Oxoglutarate <=> p-hydroxyphenylpyruvate + L-Glutamate  (cytosol)
   Genes: aos:AXE84_02305

13. Menf (rxn19940_c), EC 5.4.4.2, 5.4.99.6
   Chorismate <=> Isochorismate  (cytosol)
   Genes: kfl:Kfla_6301

14. Sephchc Synthase (rxn17648_c), EC 2.2.1.9
   Isochorismate + 2-Oxoglutarate + H+ => 2-Succinyl-5-enolpyruvyl-6-hydroxy-3-cyclohexene-1-carboxylate + CO2  (cytosol)
   Genes: soo:FBF35_01870

Genes: soo:FBF35_01810, soo:FBF35_01815, soo:FBF35_01870, actz:CWT12_09615, nwa:Nwat_0856, aaci:ASQ49_14275, dat:HRM2_16600, nba:CUN60_06270, avu:BK816_07545, soo:FBF35_05605, aos:AXE84_02305, kfl:Kfla_6301